# Biosynthesis of secondary metabolites - Corynebacterium ulcerans 05146 (part 2 of 2)
KEGG pathway cuz01110
Organism: Corynebacterium ulcerans 05146 (Prokaryotes > Bacteria > Actinomycetota > Corynebacterium)
Projected from a reference pathway through KEGG orthologs, so not all of it need apply to this organism.
Only part of this genome's gene assignments is listed here.

[Further reactions]
  L-Arogenate <=> L-Phenylalanine. L-Arogenate <=> L-Phenylalanine + H2O + CO2 (R00691, EC 4.2.1.51). Catalysed by prephenate dehydratase: pheA.
  trans,trans-Farnesyl diphosphate <=> di-trans,poly-cis-Undecaprenyl diphosphate. trans,trans-Farnesyl diphosphate + 8 Isopentenyl diphosphate <=> di-trans,poly-cis-Undecaprenyl diphosphate + 8 Diphosphate (R06447, EC 2.5.1.31). Catalysed by undecaprenyl diphosphate synthase: Cul05146_1681.
  Acetyl-CoA <=> Malonyl-CoA. ATP + Acetyl-CoA + HCO3- <=> ADP + Orthophosphate + Malonyl-CoA (R00742, EC 6.4.1.2). Catalysed by acetyl-CoA/propionyl-CoA/long-chain acyl-CoA carboxylase, biotin carboxylase, biotin carboxyl carrier protein: accBC (Cul05146_0567).
  Acetaldehyde <=> Acetate. Acetaldehyde + NADP+ + H2O <=> Acetate + NADPH + H+ (R00711, EC 1.2.1.-). Catalysed by aldehyde dehydrogenase: aldH (Cul05146_2088).
  Phosphoenolpyruvate + Glycerone <=> Pyruvate + Glycerone phosphate (R01012, EC 2.7.1.121). Catalysed by phosphoenolpyruvate---glycerone phosphotransferase subunit DhaK: dhaK (Cul05146_1199).
  Pyruvate <=> Phosphoenolpyruvate. ATP + Pyruvate <=> ADP + Phosphoenolpyruvate (R00200, EC 2.7.1.40). Catalysed by pyruvate kinase: pyk (Cul05146_1506).
  Pyruvate <=> Acetyl-CoA. Pyruvate + CoA + NAD+ <=> Acetyl-CoA + CO2 + NADH + H+ (R00209, EC 1.2.1.104). Catalysed by pyruvate dehydrogenase E1 component: aceE (Cul05146_1642); dihydrolipoyl dehydrogenase: lpd; pyruvate dehydrogenase E2 component (dihydrolipoyllysine-residue acetyltransferase): aceF (Cul05146_1596).
  Oxaloacetate <=> Phosphoenolpyruvate. GTP + Oxaloacetate <=> GDP + Phosphoenolpyruvate + CO2 (R00431, EC 4.1.1.32). Catalysed by phosphoenolpyruvate carboxykinase (GTP): pckG (Cul05146_2147).
  Oxaloacetate <=> Phosphoenolpyruvate. ITP + Oxaloacetate <=> IDP + Phosphoenolpyruvate + CO2 (R00726, EC 4.1.1.32). Catalysed by phosphoenolpyruvate carboxykinase (GTP): pckG.
  L-Tyrosine <=> 3-(4-Hydroxyphenyl)pyruvate. L-Tyrosine + 2-Oxoglutarate <=> 3-(4-Hydroxyphenyl)pyruvate + L-Glutamate (R00734, EC 2.6.1.9). Catalysed by histidinol-phosphate aminotransferase: pat, hisC, cobC.
  Isopentenyl diphosphate + Geranyl diphosphate <=> 2-cis,6-trans-Farnesyl diphosphate. Geranyl diphosphate + Isopentenyl diphosphate <=> 2-cis,6-trans-Farnesyl diphosphate + Diphosphate (R08528, EC 2.5.1.68). Catalysed by short-chain Z-isoprenyl diphosphate synthase: uppS1 (Cul05146_0831).
  Dimethylallyl diphosphate <=> tRNA containing 6-isopentenyladenosine. Dimethylallyl diphosphate + tRNA adenine <=> Diphosphate + tRNA containing 6-isopentenyladenosine (R01122, EC 2.5.1.75). Catalysed by tRNA dimethylallyltransferase: miaA (Cul05146_1387).
  Dimethylallyl diphosphate <=> 1-Hydroxy-2-methyl-2-butenyl 4-diphosphate. Dimethylallyl diphosphate + 2 Oxidized ferredoxin + H2O <=> 1-Hydroxy-2-methyl-2-butenyl 4-diphosphate + 2 Reduced ferredoxin + 2 H+ (R08210, EC 1.17.7.4). Catalysed by 4-hydroxy-3-methylbut-2-en-1-yl diphosphate reductase: ispH.
  2,3-Dihydroxybenzoate <=> Enterochelin. 6 ATP + 3 2,3-Dihydroxybenzoate + 3 L-Serine <=> Enterochelin + 6 AMP + 6 Diphosphate (R07644, EC 6.3.2.14). Catalysed by enterobactin synthetase component D / holo-[acyl-carrier protein] synthase: entD (Cul05146_1417).
  (S)-2-Acetolactate <=> (R)-Acetoin. (S)-2-Acetolactate <=> (R)-Acetoin + CO2 (R02948, EC 4.1.1.5). Catalysed by acetolactate decarboxylase: alsD (Cul05146_0896).
  L-Valine <=> 3-Methyl-2-oxobutanoic acid. L-Valine + Pyruvate <=> 3-Methyl-2-oxobutanoic acid + L-Alanine (R01215, EC 2.6.1.66). Catalysed by alanine-synthesizing transaminase: aspC (Cul05146_2122).
  2-Oxoglutarate <=> Succinyl-CoA. 2-Oxoglutarate + CoA + NAD+ <=> Succinyl-CoA + CO2 + NADH + H+ (R08549, EC 1.2.1.105). Catalysed by dihydrolipoyl dehydrogenase: lpd; multifunctional 2-oxoglutarate metabolism enzyme: odhA (Cul05146_0907).
  L-Glutamate <=> L-Glutamyl 5-phosphate. ATP + L-Glutamate <=> ADP + L-Glutamyl 5-phosphate (R00239, EC 2.7.2.11). Catalysed by glutamate 5-kinase: proB (Cul05146_1743).
  L-Glutamate <=> N-Acetyl-L-glutamate. Acetyl-CoA + L-Glutamate <=> CoA + N-Acetyl-L-glutamate (R00259, EC 2.3.1.1). Catalysed by glutamate N-acetyltransferase / amino-acid N-acetyltransferase: argJ (Cul05146_1079); N-acetylglutamate synthase: Cul05146_2013.
  N-Acetyl-L-glutamate <=> N-Acetyl-L-glutamate 5-phosphate. ATP + N-Acetyl-L-glutamate <=> ADP + N-Acetyl-L-glutamate 5-phosphate (R02649, EC 2.7.2.8). Catalysed by acetylglutamate kinase: argB (Cul05146_1080).
  Uroporphyrinogen I <=> Coproporphyrinogen I. Uroporphyrinogen I <=> Coproporphyrinogen I + 4 CO2 (R04972, EC 4.1.1.37). Catalysed by uroporphyrinogen decarboxylase: hemE.
  Coproporphyrinogen III <=> Coproporphyrin III. Coproporphyrinogen III + 3 Oxygen <=> Coproporphyrin III + 3 Hydrogen peroxide (R04178, EC 1.3.3.15). Catalysed by protoporphyrinogen/coproporphyrinogen III oxidase: hemY.
  Protoporphyrin <=> Magnesium protoporphyrin. ATP + Protoporphyrin + Magnesium cation + H2O <=> ADP + Orthophosphate + Magnesium protoporphyrin + 2 H+ (R03877, EC 6.6.1.1). Catalysed by magnesium chelatase subunit I: Cul05146_1438.
  Heme <=> Heme O. Heme + H2O + trans,trans-Farnesyl diphosphate <=> Heme O + Diphosphate (R07411, EC 2.5.1.141). Catalysed by heme o synthase: ctaB (Cul05146_1236).
  Heme O <=> Heme A. Heme O + H2O + 2 Acceptor <=> Heme A + 2 Reduced acceptor (R07412, EC 1.17.99.9). Catalysed by heme a synthase: ctaA (Cul05146_1235).
  Heme <=> Biliverdin. Heme + 6 Reduced ferredoxin + 3 Oxygen + 6 H+ <=> Biliverdin + Fe2+ + CO + 6 Oxidized ferredoxin + 3 H2O (R11579, EC 1.14.15.20). Catalysed by heme oxygenase (biliverdin-producing, ferredoxin): humO (Cul05146_1623).
  3-Phospho-D-glycerate <=> 3-Phospho-D-glyceroyl phosphate. ATP + 3-Phospho-D-glycerate <=> ADP + 3-Phospho-D-glyceroyl phosphate (R01512, EC 2.7.2.3). Catalysed by phosphoglycerate kinase: pgk (Cul05146_1245).
  3-Phospho-D-glycerate <=> 3-Phosphonooxypyruvate. 3-Phospho-D-glycerate + NAD+ <=> 3-Phosphonooxypyruvate + NADH + H+ (R01513, EC 1.1.1.95). Catalysed by D-3-phosphoglycerate dehydrogenase / 2-oxoglutarate reductase: serA (Cul05146_1014).
  L-Serine <=> Pyruvate. L-Serine <=> Pyruvate + Ammonia (R00220, EC 4.3.1.17, 4.3.1.19). Catalysed by L-serine dehydratase: sdaA (Cul05146_0446), sdaB (Cul05146_1298); threonine dehydratase: ilvA (Cul05146_1533).
  L-Serine <=> O-Phospho-L-serine. O-Phospho-L-serine + H2O <=> L-Serine + Orthophosphate (R00582, EC 3.1.3.3). Catalysed by phosphoserine phosphatase: serB2 (Cul05146_1834).
  O-Phospho-L-serine <=> 3-Phosphonooxypyruvate. O-Phospho-L-serine + 2-Oxoglutarate <=> 3-Phosphonooxypyruvate + L-Glutamate (R04173, EC 2.6.1.52). Catalysed by phosphoserine aminotransferase: serC (Cul05146_0698).
  L-Serine <=> L-Cysteine. L-Serine + Hydrogen sulfide <=> L-Cysteine + H2O (R00891, EC 4.2.1.22). Catalysed by cystathionine beta-synthase: cbs (Cul05146_0715).
  L-Serine <=> L-Cystathionine. L-Serine + L-Homocysteine <=> L-Cystathionine + H2O (R01290, EC 4.2.1.22). Catalysed by cystathionine beta-synthase: cbs.
  L-Homocysteine <=> L-Methionine. 5-Methyltetrahydrofolate + L-Homocysteine <=> Tetrahydrofolate + L-Methionine (R00946, EC 2.1.1.13). Catalysed by 5-methyltetrahydrofolate--homocysteine methyltransferase: metH (Cul05146_1187).
  2-(2'-Methylthio)ethylmalic acid <=> 3-(2'-Methylthio)ethylmalic acid (R08620, EC 4.2.1.170). Catalysed by 3-isopropylmalate/(R)-2-methylmalate dehydratase large subunit: leuC.
  2-Oxo-5-methylthiopentanoic acid <=> Homomethionine. 2-Oxo-5-methylthiopentanoic acid + L-Amino acid <=> Homomethionine + 2-Oxo acid (R08622, EC 2.6.1.-). Catalysed by branched-chain amino acid aminotransferase: ilvE.
  D-Glycerate <=> 2-Phospho-D-glycerate. D-Glycerate + ATP <=> 2-Phospho-D-glycerate + ADP (R08572, EC 2.7.1.165). Catalysed by glycerate 2-kinase: glxK (Cul05146_1500).
  2-Phospho-D-glycerate <=> Phosphoenolpyruvate. 2-Phospho-D-glycerate <=> Phosphoenolpyruvate + H2O (R00658, EC 4.2.1.11). Catalysed by enolase 1/2/3: eno (Cul05146_0818).
  2-Phospho-D-glycerate <=> 3-Phospho-D-glycerate (R01518, EC 5.4.2.11). Catalysed by 2,3-bisphosphoglycerate-dependent phosphoglycerate mutase: gpmA (Cul05146_0326).
  Ammonia <=> L-Glutamine. L-Glutamine + H2O <=> L-Glutamate + Ammonia (R00256, EC 3.5.1.2, 6.3.5.5). Catalysed by carbamoyl-phosphate synthase large subunit: carB; carbamoyl-phosphate synthase small subunit: carA; phosphoribosylformylglycinamidine synthase subunit PurQ / glutaminase: purQ (Cul05146_1910).
  L-Proline <=> (S)-1-Pyrroline-5-carboxylate. L-Proline + NAD+ <=> (S)-1-Pyrroline-5-carboxylate + NADH + H+ (R01248, EC 1.5.1.2). Catalysed by pyrroline-5-carboxylate reductase: Cul05146_0332.
  L-Proline <=> (S)-1-Pyrroline-5-carboxylate. L-Proline + NADP+ <=> (S)-1-Pyrroline-5-carboxylate + NADPH + H+ (R01251, EC 1.5.1.2). Catalysed by pyrroline-5-carboxylate reductase: Cul05146_0332.
  ATP + Glycerol <=> ADP + sn-Glycerol 3-phosphate (R00847, EC 2.7.1.30). Catalysed by glycerol kinase: glpK (Cul05146_0142).
  Links sn-Glycerol 3-phosphate and Glycerol. sn-Glycerol 3-phosphate + H2O <=> Glycerol + Orthophosphate (R00841, EC 3.1.3.21). Catalysed by glycerol-1-phosphatase: nagD (Cul05146_1092).
  Links Triacylglycerol and 1,2-Diacyl-sn-glycerol. Triacylglycerol + H2O <=> 1,2-Diacyl-sn-glycerol + Fatty acid (R02250, EC 3.1.1.3). Catalysed by triacylglycerol lipase: lip (Cul05146_0115), Cul05146_1922.
  Phosphatidate <=> CDP-diacylglycerol. CTP + Phosphatidate <=> Diphosphate + CDP-diacylglycerol (R01799, EC 2.7.7.41). Catalysed by phosphatidate cytidylyltransferase: cdsA (Cul05146_1456).
  Phosphatidate <=> 1-Acyl-sn-glycerol 3-phosphate. Phosphatidate + CoA <=> 1-Acyl-sn-glycerol 3-phosphate + Acyl-CoA (R02241, EC 2.3.1.51). Catalysed by 1-acyl-sn-glycerol-3-phosphate acyltransferase: plsC (Cul05146_1576).
  Links Triacylglycerol and 1,2-Diacyl-sn-glycerol. Triacylglycerol + CoA <=> 1,2-Diacyl-sn-glycerol + Acyl-CoA (R02251, EC 2.3.1.20). Catalysed by diacylglycerol O-acyltransferase / trehalose O-mycolyltransferase / mycolyltransferase Ag85: cmtB (Cul05146_2162).
  ADP <=> ATP. ATP + NDP <=> ADP + Nucleoside triphosphate (R00331, EC 2.7.4.6). Catalysed by nucleoside-diphosphate kinase: ndk (Cul05146_1750).
  L-Glutamate 5-semialdehyde <=> L-Glutamyl 5-phosphate. L-Glutamate 5-semialdehyde + Orthophosphate + NADP+ <=> L-Glutamyl 5-phosphate + NADPH + H+ (R03313, EC 1.2.1.41). Catalysed by glutamate-5-semialdehyde dehydrogenase: proA (Cul05146_1739).
  N-Acetyl-L-glutamate 5-semialdehyde <=> N-Acetyl-L-glutamate 5-phosphate. N-Acetyl-L-glutamate 5-semialdehyde + Orthophosphate + NADP+ <=> N-Acetyl-L-glutamate 5-phosphate + NADPH + H+ (R03443, EC 1.2.1.38). Catalysed by N-acetyl-gamma-glutamyl-phosphate reductase: argC (Cul05146_1078).
  sn-Glycerol 3-phosphate <=> Glycerone phosphate. sn-Glycerol 3-phosphate + NAD+ <=> Glycerone phosphate + NADH + H+ (R00842, EC 1.1.1.94). Catalysed by glycerol-3-phosphate dehydrogenase (NAD(P)+): gpsA (Cul05146_1041).
  sn-Glycerol 3-phosphate <=> Glycerone phosphate. sn-Glycerol 3-phosphate + NADP+ <=> Glycerone phosphate + NADPH + H+ (R00844, EC 1.1.1.94). Catalysed by glycerol-3-phosphate dehydrogenase (NAD(P)+): gpsA.
  sn-Glycerol 3-phosphate <=> Glycerone phosphate. sn-Glycerol 3-phosphate + FAD <=> Glycerone phosphate + FADH2 (R00848, EC 1.1.5.3). Catalysed by glycerol-3-phosphate dehydrogenase: glpD (Cul05146_2062).
  D-Ribulose 5-phosphate <=> D-Xylulose 5-phosphate (R01529, EC 5.1.3.1). Catalysed by ribulose-phosphate 3-epimerase: rpe (Cul05146_1257).
  2-Polyprenyl-6-methoxy-1,4-benzoquinone <=> 2-Polyprenyl-3-methyl-6-methoxy-1,4-benzoquinone. 2-Polyprenyl-6-methoxy-1,4-benzoquinone + S-Adenosyl-L-methionine <=> 2-Polyprenyl-3-methyl-6-methoxy-1,4-benzoquinone + S-Adenosyl-L-homocysteine (R08774). Catalysed by demethylmenaquinone methyltransferase / 2-methoxy-6-polyprenyl-1,4-benzoquinol methylase: ubiE.
  D-Fructose 6-phosphate <=> D-Fructose 1,6-bisphosphate. ATP + D-Fructose 6-phosphate <=> ADP + D-Fructose 1,6-bisphosphate (R00756, EC 2.7.1.11). Catalysed by ATP-dependent phosphofructokinase / diphosphate-dependent phosphofructokinase: pfkA (Cul05146_0996).
  D-Fructose 1,6-bisphosphate <=> Glycerone phosphate + D-Glyceraldehyde 3-phosphate (R01068, EC 4.1.2.13). Catalysed by fructose-bisphosphate aldolase, class II: fbaA (Cul05146_2056).
  D-Glyceraldehyde 3-phosphate <=> Glycerone phosphate (R01015, EC 5.3.1.1). Catalysed by triosephosphate isomerase (TIM): tpiA (Cul05146_1244).
  D-Glyceraldehyde 3-phosphate <=> 3-Phospho-D-glyceroyl phosphate. D-Glyceraldehyde 3-phosphate + Orthophosphate + NAD+ <=> 3-Phospho-D-glyceroyl phosphate + NADH + H+ (R01061, EC 1.2.1.12). Catalysed by glyceraldehyde 3-phosphate dehydrogenase (phosphorylating): gap (Cul05146_0795), gapA (Cul05146_1246).
  D-Glyceraldehyde 3-phosphate + D-Fructose 6-phosphate <=> D-Erythrose 4-phosphate + D-Xylulose 5-phosphate. D-Fructose 6-phosphate + D-Glyceraldehyde 3-phosphate <=> D-Erythrose 4-phosphate + D-Xylulose 5-phosphate (R01067, EC 2.2.1.1). Catalysed by transketolase: tkt (Cul05146_1237).
  D-Glyceraldehyde 3-phosphate + Sedoheptulose 7-phosphate <=> D-Xylulose 5-phosphate + D-Ribose 5-phosphate. Sedoheptulose 7-phosphate + D-Glyceraldehyde 3-phosphate <=> D-Ribose 5-phosphate + D-Xylulose 5-phosphate (R01641, EC 2.2.1.1). Catalysed by transketolase: tkt.
  D-Ribose 5-phosphate <=> 5-Phospho-alpha-D-ribose 1-diphosphate. ATP + D-Ribose 5-phosphate <=> AMP + 5-Phospho-alpha-D-ribose 1-diphosphate (R01049, EC 2.7.6.1). Catalysed by ribose-phosphate pyrophosphokinase: prs (Cul05146_0807).
  D-Ribose 5-phosphate <=> D-Ribulose 5-phosphate (R01056, EC 5.3.1.6). Catalysed by ribose 5-phosphate isomerase B: ripB (Cul05146_1767).
  D-Glyceraldehyde 3-phosphate + Sedoheptulose 7-phosphate <=> D-Erythrose 4-phosphate + D-Fructose 6-phosphate. Sedoheptulose 7-phosphate + D-Glyceraldehyde 3-phosphate <=> D-Erythrose 4-phosphate + D-Fructose 6-phosphate (R08575, EC 2.2.1.2). Catalysed by transaldolase: tal (Cul05146_1238).
  D-Fructose 6-phosphate <=> D-Fructose 1,6-bisphosphate. D-Fructose 1,6-bisphosphate + H2O <=> D-Fructose 6-phosphate + Orthophosphate (R00762, EC 3.1.3.11). Catalysed by fructose-1,6-bisphosphatase II: glpX (Cul05146_0844).
  D-Fructose 6-phosphate <=> D-Fructose 1,6-bisphosphate. Diphosphate + D-Fructose 6-phosphate <=> Orthophosphate + D-Fructose 1,6-bisphosphate (R00764, EC 2.7.1.90). Catalysed by ATP-dependent phosphofructokinase / diphosphate-dependent phosphofructokinase: pfkA.
  2-Oxoadipate <=> Glutaryl-CoA. 2-Oxoadipate + CoA + NAD+ <=> Glutaryl-CoA + CO2 + NADH + H+ (R01933, EC 1.2.1.-). Catalysed by dihydrolipoyl dehydrogenase: lpd.
  Indole <=> L-Tryptophan. L-Serine + Indole <=> L-Tryptophan + H2O (R00674, EC 4.2.1.20). Catalysed by tryptophan synthase alpha chain: trpA; tryptophan synthase beta chain: trpB.
  Propanoyl-CoA <=> (S)-Methylmalonyl-CoA. ATP + Propanoyl-CoA + HCO3- <=> ADP + Orthophosphate + (S)-Methylmalonyl-CoA (R01859, EC 6.4.1.3). Catalysed by acetyl-CoA/propionyl-CoA/long-chain acyl-CoA carboxylase, biotin carboxylase, biotin carboxyl carrier protein: accBC; propionyl-CoA/long-chain acyl-CoA carboxylase carboxyl transferase subunit: pccB1 (Cul05146_0576), pccB2 (Cul05146_0577); acyl-CoA carboxylase epsilon subunit: accE (Cul05146_0575).
  Prephenate <=> 3-(4-Hydroxyphenyl)pyruvate. Prephenate + NAD+ <=> 3-(4-Hydroxyphenyl)pyruvate + CO2 + NADH + H+ (R01728, EC 1.3.1.12). Catalysed by prephenate dehydrogenase: tyrA (Cul05146_0199).
  Isocitrate <=> Oxalosuccinate. Isocitrate + NADP+ <=> Oxalosuccinate + NADPH + H+ (R01899, EC 1.1.1.42). Catalysed by isocitrate dehydrogenase: icd (Cul05146_0542).
  Oxalosuccinate <=> 2-Oxoglutarate. Oxalosuccinate <=> 2-Oxoglutarate + CO2 (R00268, EC 1.1.1.42). Catalysed by isocitrate dehydrogenase: icd.
  (S)-Malate <=> Oxaloacetate. (S)-Malate + Quinone <=> Oxaloacetate + Hydroquinone (R00361, EC 1.1.5.4). Catalysed by malate dehydrogenase (quinone): mqo (Cul05146_1439).
  (S)-Malate <=> Fumarate. (S)-Malate <=> Fumarate + H2O (R01082, EC 4.2.1.2). Catalysed by fumarate hydratase, class II: fumC (Cul05146_0843).
  D-Glucose 1-phosphate <=> alpha-D-Glucose 6-phosphate (R00959, EC 5.4.2.2). Catalysed by phosphoglucomutase: pgm (Cul05146_1864).
  alpha-D-Glucose 6-phosphate <=> beta-D-Glucose 6-phosphate (R02739, EC 5.1.3.15, 5.3.1.9). Catalysed by glucose-6-phosphate 1-epimerase: Cul05146_2296; glucose-6-phosphate isomerase: pgi (Cul05146_0738).
  beta-D-Glucose 6-phosphate <=> D-Glucono-1,5-lactone 6-phosphate. beta-D-Glucose 6-phosphate + NADP+ <=> D-Glucono-1,5-lactone 6-phosphate + NADPH + H+ (R02736, EC 1.1.1.363, 1.1.1.49). Catalysed by glucose-6-phosphate 1-dehydrogenase: zwf (Cul05146_1239).
  D-Glucono-1,5-lactone 6-phosphate <=> 6-Phospho-D-gluconate. D-Glucono-1,5-lactone 6-phosphate + H2O <=> 6-Phospho-D-gluconate (R02035, EC 3.1.1.31). Catalysed by 6-phosphogluconolactonase: pgl (Cul05146_1241).
  6-Phospho-D-gluconate <=> D-Ribulose 5-phosphate. 6-Phospho-D-gluconate + NADP+ <=> D-Ribulose 5-phosphate + CO2 + NADPH + H+ (R01528, EC 1.1.1.44). Catalysed by 6-phosphogluconate dehydrogenase: gnd (Cul05146_1139).
  6-Phospho-D-gluconate <=> D-Ribulose 5-phosphate. 6-Phospho-D-gluconate + NAD+ <=> D-Ribulose 5-phosphate + CO2 + NADH + H+ (R10221, EC 1.1.1.343). Catalysed by 6-phosphogluconate dehydrogenase: gnd.
  beta-D-Glucose 6-phosphate <=> D-Glucono-1,5-lactone 6-phosphate. beta-D-Glucose 6-phosphate + NAD+ <=> D-Glucono-1,5-lactone 6-phosphate + NADH + H+ (R10907, EC 1.1.1.363). Catalysed by glucose-6-phosphate 1-dehydrogenase: zwf.
  alpha-D-Glucose 6-phosphate <=> beta-D-Fructose 6-phosphate (R02740, EC 5.3.1.9). Catalysed by glucose-6-phosphate isomerase: pgi.
  alpha-D-Glucose 6-phosphate <=> D-Fructose 6-phosphate (R13199, EC 5.3.1.9). Catalysed by glucose-6-phosphate isomerase: pgi.
  D-Glucose 1-phosphate <=> D-Glucose 6-phosphate (R08639, EC 5.4.2.2). Catalysed by phosphoglucomutase: pgm.
  D-Glucose 6-phosphate <=> D-Glucose. ATP + D-Glucose <=> ADP + D-Glucose 6-phosphate (R00299, EC 2.7.1.2). Catalysed by glucokinase: glk (Cul05146_1577), nanK (Cul05146_2279).
  D-Gluconic acid <=> 6-Phospho-D-gluconate. ATP + D-Gluconic acid <=> ADP + 6-Phospho-D-gluconate (R01737, EC 2.7.1.12). Catalysed by gluconokinase: idnK (Cul05146_0207).
  D-Glucose 6-phosphate <=> D-Fructose 6-phosphate (R00771, EC 5.3.1.9). Catalysed by glucose-6-phosphate isomerase: pgi.
  D-Glucose 6-phosphate <=> 1D-myo-Inositol 3-phosphate (R07324, EC 5.5.1.4). Catalysed by myo-inositol-1-phosphate synthase: ino1 (Cul05146_0097).
  1D-myo-Inositol 3-phosphate <=> myo-Inositol. 1D-myo-Inositol 3-phosphate + H2O <=> myo-Inositol + Orthophosphate (R01187, EC 3.1.3.25). Catalysed by myo-inositol-1(or 4)-monophosphatase: suhB (Cul05146_1348), impA2 (Cul05146_1512).
  Starch <=> D-Glucose 1-phosphate. Starch + Orthophosphate <=> Amylose + D-Glucose 1-phosphate (R02111, EC 2.4.1.1). Catalysed by glycogen phosphorylase: glgP (Cul05146_1504); 4-alpha-glucanotransferase: malQ (Cul05146_1695); pullulanase: pulA (Cul05146_0806).
  Starch <=> Maltose + Dextrin. Starch <=> Dextrin + Maltose (R02112, EC 3.2.1.1). Catalysed by alpha-amylase: Cul05146_0094.
  Maltodextrin <=> Maltose. Maltodextrin + H2O <=> Maltose (R11262, EC 3.2.1.1). Catalysed by alpha-amylase: Cul05146_0094.
  L-Homoserine <=> O-Succinyl-L-homoserine. Succinyl-CoA + L-Homoserine <=> CoA + O-Succinyl-L-homoserine (R01777, EC 2.3.1.46). Catalysed by homoserine O-acetyltransferase/O-succinyltransferase: metX (Cul05146_0534).
  Succinate <=> Fumarate. Quinone + Succinate <=> Hydroquinone + Fumarate (R02164, EC 1.3.5.1). Catalysed by succinate dehydrogenase flavoprotein subunit: sdhA (Cul05146_0309); succinate dehydrogenase iron-sulfur subunit: sdhB (Cul05146_0310); succinate dehydrogenase cytochrome b subunit: sdhC (Cul05146_0308).
  Succinate <=> Succinyl-CoA. Succinyl-CoA + Acetate <=> Acetyl-CoA + Succinate (R10343, EC 2.8.3.18). Catalysed by succinyl-CoA:acetate CoA-transferase: cat (Cul05146_1888).
  L-Threonine <=> 2-Oxobutanoate. L-Threonine <=> 2-Oxobutanoate + Ammonia (R00996, EC 4.3.1.19). Catalysed by threonine dehydratase: ilvA.
  Fe-coproporphyrin III <=> Coproporphyrin III. Fe-coproporphyrin III + 2 H+ <=> Coproporphyrin III + Fe2+ (R11329, EC 4.99.1.9). Catalysed by protoporphyrin/coproporphyrin ferrochelatase: hemH.
  Aminofructose 6-phosphate <=> Iminoerythrose 4-phosphate. Aminofructose 6-phosphate + D-Ribose 5-phosphate <=> Iminoerythrose 4-phosphate + Sedoheptulose 7-phosphate (R06590, EC 2.2.1.1). Catalysed by transketolase: tkt.
  AMP <=> ADP. ATP + AMP <=> 2 ADP (R00127, EC 2.7.4.3). Catalysed by adenylate kinase: adk (Cul05146_0468).
  IMP <=> 1-(5'-Phosphoribosyl)-5-formamido-4-imidazolecarboxamide. IMP + H2O <=> 1-(5'-Phosphoribosyl)-5-formamido-4-imidazolecarboxamide (R01127, EC 3.5.4.10). Catalysed by phosphoribosylaminoimidazolecarboxamide formyltransferase / IMP cyclohydrolase: purH (Cul05146_0746).
  IMP <=> Xanthosine 5'-phosphate. IMP + NAD+ + H2O <=> Xanthosine 5'-phosphate + NADH + H+ (R01130, EC 1.1.1.205). Catalysed by IMP dehydrogenase: guaB (Cul05146_0508), guaB2 (Cul05146_0509).
  Xanthosine 5'-phosphate <=> Xanthine. Xanthosine 5'-phosphate + Diphosphate <=> Xanthine + 5-Phospho-alpha-D-ribose 1-diphosphate (R02142, EC 2.4.2.8). Catalysed by hypoxanthine phosphoribosyltransferase: hpt (Cul05146_1982).
  Xanthosine 5'-phosphate <=> Xanthosine. Xanthosine 5'-phosphate + H2O <=> Xanthosine + Orthophosphate (R02719, EC 3.1.3.5). Catalysed by 5'-nucleotidase: Cul05146_1645.
  Xanthosine <=> Xanthine. Xanthosine + Orthophosphate <=> Xanthine + alpha-D-Ribose 1-phosphate (R02297, EC 2.4.2.1). Catalysed by purine-nucleoside phosphorylase: deoD (Cul05146_0232).
  L-Asparagine <=> L-Aspartate. L-Asparagine + H2O <=> L-Aspartate + Ammonia (R00485, EC 3.5.1.1). Catalysed by L-asparaginase: ansA1 (Cul05146_0447), ansA2 (Cul05146_1541).
  L-Asparagine <=> L-Aspartate. ATP + L-Aspartate + L-Glutamine + H2O <=> AMP + Diphosphate + L-Asparagine + L-Glutamate (R00578, EC 6.3.5.4). Catalysed by asparagine synthase (glutamine-hydrolysing): asnB (Cul05146_1587).
  (S)-Lactate <=> Pyruvate. (S)-Lactate + NAD+ <=> Pyruvate + NADH + H+ (R00703, EC 1.1.1.27). Catalysed by L-lactate dehydrogenase: ldh (Cul05146_2196).
  Ethanol <=> Acetaldehyde. Ethanol + NAD+ <=> Acetaldehyde + NADH + H+ (R00754, EC 1.1.1.1). Catalysed by alcohol dehydrogenase, propanol-preferring: adhA (Cul05146_2087).
  5-Phosphoribosylamine <=> 5-Phospho-alpha-D-ribose 1-diphosphate. 5-Phosphoribosylamine + Diphosphate + L-Glutamate <=> L-Glutamine + 5-Phospho-alpha-D-ribose 1-diphosphate + H2O (R01072, EC 2.4.2.14). Catalysed by amidophosphoribosyltransferase: purF (Cul05146_1904).
  L-Leucine <=> 4-Methyl-2-oxopentanoate. L-Leucine + 2-Oxoglutarate <=> 4-Methyl-2-oxopentanoate + L-Glutamate (R01090, EC 2.6.1.42). Catalysed by branched-chain amino acid aminotransferase: ilvE.
  alpha-D-Glucose <=> beta-D-Glucose (R01602, EC 5.1.3.3). Catalysed by aldose 1-epimerase: yihR (Cul05146_0916).
  beta-D-Glucose <=> beta-D-Glucose 6-phosphate. ATP + beta-D-Glucose <=> ADP + beta-D-Glucose 6-phosphate (R01600, EC 2.7.1.2). Catalysed by glucokinase: glk, nanK.
  beta-D-Glucose <=> beta-D-Glucose 6-phosphate. Polyphosphate + beta-D-Glucose <=> Polyphosphate + beta-D-Glucose 6-phosphate (R02187, EC 2.7.1.63). Catalysed by polyphosphate glucokinase: ppgK (Cul05146_1349).
  Apo-[acyl-carrier protein] <=> Acyl-carrier protein. CoA + Apo-[acyl-carrier protein] <=> Adenosine 3',5'-bisphosphate + Acyl-carrier protein (R01625, EC 2.7.8.7). Catalysed by holo-[acyl-carrier protein] synthase: acpS (Cul05146_1812); enterobactin synthetase component D / holo-[acyl-carrier protein] synthase: entD.
  alpha-D-Glucose <=> alpha-D-Glucose 6-phosphate. ATP + alpha-D-Glucose <=> ADP + alpha-D-Glucose 6-phosphate (R01786, EC 2.7.1.2). Catalysed by glucokinase: glk, nanK.
  alpha-D-Glucose <=> alpha-D-Glucose 6-phosphate. Polyphosphate + alpha-D-Glucose <=> Polyphosphate + alpha-D-Glucose 6-phosphate (R02189, EC 2.7.1.63). Catalysed by polyphosphate glucokinase: ppgK.
  N-Acetylornithine <=> N-Acetyl-L-glutamate 5-semialdehyde. N-Acetylornithine + 2-Oxoglutarate <=> N-Acetyl-L-glutamate 5-semialdehyde + L-Glutamate (R02283, EC 2.6.1.11). Catalysed by acetylornithine/N-succinyldiaminopimelate aminotransferase: argD (Cul05146_1081).
  5-Phosphoribosylamine <=> 5'-Phosphoribosylglycinamide. ATP + 5-Phosphoribosylamine + Glycine <=> ADP + Orthophosphate + 5'-Phosphoribosylglycinamide (R04144, EC 6.3.4.13). Catalysed by phosphoribosylamine---glycine ligase: purD (Cul05146_1920).
  5'-Phosphoribosylglycinamide <=> 5'-Phosphoribosyl-N-formylglycinamide. 10-Formyltetrahydrofolate + 5'-Phosphoribosylglycinamide <=> Tetrahydrofolate + 5'-Phosphoribosyl-N-formylglycinamide (R04325, EC 2.1.2.2). Catalysed by phosphoribosylglycinamide formyltransferase 1: purN (Cul05146_0745).
  5'-Phosphoribosyl-N-formylglycinamide <=> 2-(Formamido)-N1-(5'-phosphoribosyl)acetamidine. ATP + 5'-Phosphoribosyl-N-formylglycinamide + L-Glutamine + H2O <=> ADP + Orthophosphate + 2-(Formamido)-N1-(5'-phosphoribosyl)acetamidine + L-Glutamate (R04463, EC 6.3.5.3). Catalysed by phosphoribosylformylglycinamidine synthase subunit PurS: purS (Cul05146_1911); phosphoribosylformylglycinamidine synthase subunit PurQ / glutaminase: purQ; phosphoribosylformylglycinamidine synthase subunit PurL: purL (Cul05146_1909).
  2-(Formamido)-N1-(5'-phosphoribosyl)acetamidine <=> Aminoimidazole ribotide. ATP + 2-(Formamido)-N1-(5'-phosphoribosyl)acetamidine <=> ADP + Orthophosphate + Aminoimidazole ribotide (R04208, EC 6.3.3.1). Catalysed by phosphoribosylformylglycinamidine cyclo-ligase: purM (Cul05146_1903).
  Aminoimidazole ribotide <=> 5-Carboxyamino-1-(5-phospho-D-ribosyl)imidazole. ATP + Aminoimidazole ribotide + HCO3- <=> ADP + Orthophosphate + 5-Carboxyamino-1-(5-phospho-D-ribosyl)imidazole (R07404, EC 6.3.4.18). Catalysed by 5-(carboxyamino)imidazole ribonucleotide synthase: purK (Cul05146_0583).
  5-Carboxyamino-1-(5-phospho-D-ribosyl)imidazole <=> 1-(5-Phospho-D-ribosyl)-5-amino-4-imidazolecarboxylate (R07405, EC 5.4.99.18). Catalysed by 5-(carboxyamino)imidazole ribonucleotide mutase: purE (Cul05146_0584).
  1-(5-Phospho-D-ribosyl)-5-amino-4-imidazolecarboxylate <=> 1-(5'-Phosphoribosyl)-5-amino-4-(N-succinocarboxamide)-imidazole. ATP + 1-(5-Phospho-D-ribosyl)-5-amino-4-imidazolecarboxylate + L-Aspartate <=> ADP + Orthophosphate + 1-(5'-Phosphoribosyl)-5-amino-4-(N-succinocarboxamide)-imidazole (R04591, EC 6.3.2.6). Catalysed by phosphoribosylaminoimidazole-succinocarboxamide synthase: purC (Cul05146_1916).
  1-(5'-Phosphoribosyl)-5-amino-4-(N-succinocarboxamide)-imidazole <=> 1-(5'-Phosphoribosyl)-5-amino-4-imidazolecarboxamide. 1-(5'-Phosphoribosyl)-5-amino-4-(N-succinocarboxamide)-imidazole <=> Fumarate + 1-(5'-Phosphoribosyl)-5-amino-4-imidazolecarboxamide (R04559, EC 4.3.2.2). Catalysed by adenylosuccinate lyase: purB (Cul05146_1917).
  1-(5'-Phosphoribosyl)-5-amino-4-imidazolecarboxamide <=> 1-(5'-Phosphoribosyl)-5-formamido-4-imidazolecarboxamide. 10-Formyltetrahydrofolate + 1-(5'-Phosphoribosyl)-5-amino-4-imidazolecarboxamide <=> Tetrahydrofolate + 1-(5'-Phosphoribosyl)-5-formamido-4-imidazolecarboxamide (R04560, EC 2.1.2.3). Catalysed by phosphoribosylaminoimidazolecarboxamide formyltransferase / IMP cyclohydrolase: purH.
  5'-Phosphoribosylglycinamide <=> 5'-Phosphoribosyl-N-formylglycinamide. Formate + ATP + 5'-Phosphoribosylglycinamide <=> ADP + Orthophosphate + 5'-Phosphoribosyl-N-formylglycinamide (R06974, EC 6.3.1.21). Catalysed by phosphoribosylglycinamide formyltransferase 2: purT (Cul05146_2027).
  2-Octaprenyl-6-methoxy-1,4-benzoquinone <=> 2-Octaprenyl-3-methyl-6-methoxy-1,4-benzoquinone. 2-Octaprenyl-6-methoxy-1,4-benzoquinone + S-Adenosyl-L-methionine <=> 2-Octaprenyl-3-methyl-6-methoxy-1,4-benzoquinone + S-Adenosyl-L-homocysteine (R04990). Catalysed by demethylmenaquinone methyltransferase / 2-methoxy-6-polyprenyl-1,4-benzoquinol methylase: ubiE.
  Very-long-chain acyl-CoA <=> Very-long-chain alpha-carboxyacyl-CoA. ATP + Very-long-chain acyl-CoA + HCO3- <=> ADP + Orthophosphate + Very-long-chain alpha-carboxyacyl-CoA (R13256, EC 6.4.1.-). Catalysed by acetyl-CoA/propionyl-CoA/long-chain acyl-CoA carboxylase, biotin carboxylase, biotin carboxyl carrier protein: accBC; propionyl-CoA/long-chain acyl-CoA carboxylase carboxyl transferase subunit: pccB1, pccB2; acyl-CoA carboxylase epsilon subunit: accE.
  Meromycolic acid <=> Meromycoloyl-[acp Pks13]. ATP + Meromycolic acid + Acyl-carrier protein <=> AMP + Diphosphate + Meromycoloyl-[acp Pks13] (R13274, EC 6.2.1.-). Catalysed by fatty acyl-AMP ligase FadD32: fadD32 (Cul05146_2157).
  Trehalose monomycolate <=> Trehalose dimycolate + alpha,alpha-Trehalose. 2 Trehalose monomycolate <=> alpha,alpha-Trehalose + Trehalose dimycolate (R13277, EC 2.3.1.122). Catalysed by diacylglycerol O-acyltransferase / trehalose O-mycolyltransferase / mycolyltransferase Ag85: cmtB.
  UDP-glucose <=> D-Glucose 1-phosphate. UTP + D-Glucose 1-phosphate <=> Diphosphate + UDP-glucose (R00289, EC 2.7.7.9). Catalysed by UTP--glucose-1-phosphate uridylyltransferase: galU (Cul05146_0769).
  Sucrose <=> D-Fructose. Sucrose + H2O <=> D-Fructose + D-Glucose (R00801, EC 3.2.1.20, 3.2.1.26). Catalysed by alpha-glucosidase: malL (Cul05146_0069); beta-fructofuranosidase: scrB (Cul05146_0895).
  UDP-glucose <=> alpha,alpha'-Trehalose 6-phosphate. UDP-glucose + alpha-D-Glucose 6-phosphate <=> UDP + alpha,alpha'-Trehalose 6-phosphate (R02737, EC 2.4.1.15). Catalysed by trehalose 6-phosphate synthase: otsA (Cul05146_1941).
  alpha,alpha'-Trehalose 6-phosphate <=> alpha,alpha-Trehalose. alpha,alpha'-Trehalose 6-phosphate + H2O <=> alpha,alpha-Trehalose + Orthophosphate (R02778, EC 3.1.3.12). Catalysed by trehalose 6-phosphate phosphatase: otsB (Cul05146_1943).
  Prephytoene diphosphate <=> all-trans-Phytoene + Diphosphate (R07270, EC 2.5.1.32). Catalysed by 15-cis-phytoene synthase: crtB.
  Enzyme N6-(dihydrolipoyl)lysine + NAD+ <=> Enzyme N6-(lipoyl)lysine + NADH + H+ (R07618, EC 1.8.1.4). Catalysed by dihydrolipoyl dehydrogenase: lpd.

[Other genes on the map]
  ppsA (Cul05146_2156): polyketide synthase 13 [K12437]

[Modules complete in this genome]
  Valine/isoleucine biosynthesis, pyruvate => valine / 2-oxobutanoate => isoleucine (M00019)
  Cysteine biosynthesis, serine => cysteine (M00021)
  Shikimate pathway, phosphoenolpyruvate + erythrose-4P => chorismate (M00022)
  Tryptophan biosynthesis, chorismate => tryptophan (M00023)
  C10-C20 isoprenoid biosynthesis, bacteria (M00364)
  C10-C20 isoprenoid biosynthesis, archaea (M00365)
  Histidine biosynthesis, PRPP => histidine (M00026)
  Threonine biosynthesis, aspartate => homoserine => threonine (M00018)
  C5 isoprenoid biosynthesis, non-mevalonate pathway (M00096)
  Leucine biosynthesis, 2-oxoisovalerate => 2-oxoisocaproate (M00432)
  dTDP-L-Rha biosynthesis, Glc-1P => dTDP-L-Rha (M00793)
